One subsystem of Generic genome-scale metabolic model of Homo sapiens (QuantitativeBiology/ai-hackathon-humangem), a genome-scale metabolic model of Homo sapiens: 36 reactions and 43 genes.

- isocitrate + NADP+ <-> AKG + CO2 + NADPH in the peroxisome. Isocitrate:NADP+ oxidoreductase (decarboxylating) (EC 1.1.1.42), encoded by IDH1. PMID 15173171, 10521434.
- ATP + H+ + nicotinate ribonucleotide -> deamido-NAD + PPi in the mitochondria. Nicotinate-Nucleotide Adenylyltransferase, Mitochondrial (EC 2.7.7.18), encoded by NMNAT3. PMID 12574164.
- 2 ferricytochrome B5 + NADH <-> 2 ferrocytochrome B5 + H+ + NAD+ in the cytosol. NADH:ferricytochrome-b5 oxidoreductase (EC 1.6.2.2), encoded by CYB5R4 or CYB5R3 or CYB5R1 or CYB5R2 or CYB5R5. PMID 2500149, 6841358, 7294831, 8143727.
- 3-hydroxyanthranilate + O2 -> 2-amino-3-carboxymuconate semialdehyde + H+ in the cytosol. 3-Hydroxyanthranilate:oxygen 3,4-oxidoreductase (decyclizing) (EC 1.13.11.6), encoded by HAAO. PMID 12007609.
- 2 H+ + PRPP + quinolinate -> CO2 + nicotinate ribonucleotide + PPi in the cytosol. Nicotinate-nucleotide:pyrophosphate phosphoribosyltransferase (carboxylating) (EC 2.4.2.19), encoded by QPRT. PMID 17868694.
- H2O + nicotinate ribonucleotide -> nicotinate D-ribonucleoside + Pi in the cytosol. nicotinate D-ribonucleotide phosphohydrolase (EC 3.1.3.5), encoded by ACP3 or NT5C1A or NT5C3A or NT5C or NT5E or NT5C3B or RBAK or NT5C1B. PMID 11690631, 17405878, 6284244, 7999131.
- ATP + nicotinate D-ribonucleoside -> ADP + H+ + nicotinate ribonucleotide in the cytosol. ATP:beta-D-ribosylnicotinate 5-phosphotransferase (EC 2.7.1.173), encoded by NMRK2 or NMRK1.
- ATP + H+ + nicotinate ribonucleotide -> deamido-NAD + PPi in the cytosol. ATP:nicotinamide-nucleotide adenylyltransferase (EC 2.7.7.1, 2.7.7.18), encoded by NMNAT2 or NMNAT3 or NMNAT1.
- deamido-NAD + H2O -> AMP + 2 H+ + nicotinate ribonucleotide in the cytosol. Deamino-NAD+ nucleotidohydrolase (EC 3.6.1.22, 3.6.1.9), encoded by NUDT12 or ENPP3 or ENPP1. PMID 11579996, 11946484.
- ATP + deamido-NAD + glutamine + H2O -> AMP + glutamate + H+ + NAD+ + PPi in the cytosol. Deamido-NAD+:L-glutamine amido-ligase (AMP-forming) (EC 6.3.5.1), encoded by NADSYN1. PMID 11947665, 12547821, 2107886.
- ATP + deamido-NAD + NH3 -> AMP + NAD+ + PPi in the cytosol. deamido-NAD+:ammonia ligase (AMP-forming) (EC 6.3.5.1), encoded by NADSYN1.
- nicotinate D-ribonucleoside + Pi -> H+ + nicotinate + ribose-1-phosphate in the cytosol. Nicotinate D-ribonucleoside:orthophosphate ribosyltransferase (EC 2.4.2.1), no gene assigned. PMID 2301, 37803.
- H+ + nicotinate + PRPP -> nicotinate ribonucleotide + PPi in the cytosol. nicotinate phosphoribosyltransferase (nicotinate) (EC 6.3.4.21), encoded by NAPRT. PMID 17604275.
- H+ + nicotinamide + ribose-1-phosphate <-> nicotinamide ribonucleoside + Pi in the cytosol. purine nucleoside phosphorylase (nicotinamide) (EC 2.4.2.1), encoded by PNP.
- ATP + nicotinamide ribonucleoside -> ADP + H+ + nicotinamide D-ribonucleotide in the cytosol. ribosylnicotinamide kinase (nicotinamide ribonucleoside) (EC 2.7.1.22), encoded by NMRK2 or NMRK1.
- ATP + H+ + nicotinamide D-ribonucleotide -> NAD+ + PPi in the cytosol. Nicotinamide-Nucleotide Adenylyltransferase (EC 2.7.4.6), encoded by NMNAT2 or NMNAT3.
- H2O + nicotinamide D-ribonucleotide -> H+ + NH3 + nicotinate ribonucleotide in the cytosol. nicotinamide-D-ribonucleotide amidohydrolase (EC 3.5.1.42), no gene assigned. PMID 7021549.
- H2O + nicotinamide D-ribonucleotide -> nicotinamide ribonucleoside + Pi in the cytosol. 5'-nucleotidase (nicotinamide D-ribonucleotide) (EC 3.1.3.5), encoded by ACP3 or NT5C1A or NT5C3A or NT5C or NT5E or NT5C3B or NT5C1B.
- H2O + NAD+ -> AMP + 2 H+ + nicotinamide D-ribonucleotide in the cytosol. nudix hydrolase (H2O) (EC 3.6.1.22), encoded by NUDT12.
- ATP + H+ + nicotinamide D-ribonucleotide -> NAD+ + PPi in the mitochondria. nicotinamide-nucleotide adenylyltransferase (nicotinamide D-ribonucleotide) (EC 2.7.7.1), encoded by NMNAT2 or NMNAT3 or NMNAT1.
- ATP + NAD+ -> ADP + H+ + NADP+ in the mitochondria. ATP:NAD+ 2'-phosphotransferase (EC 2.7.1.23), encoded by NADK2. PMID 11594753.
- ATP + NAD+ -> ADP + H+ + NADP+ in the cytosol. ATP:NAD+ 2'-phosphotransferase (EC 2.7.1.23), encoded by NADK. PMID 11594753.
- H2O + NADP+ -> NAD+ + Pi in the cytosol. NADP+ 2'-phosphohydrolase (EC 3.1.3.2), encoded by ACP3 or ACP5 or ACP4 or PXYLP1 or ACP7.
- ATP + H+ + nicotinate ribonucleotide -> deamido-NAD + PPi in the nucleus. ATP:nicotinamide-nucleotide adenylyltransferase (EC 2.7.7.1), encoded by NMNAT1.
- ATP + deamido-NAD + NH3 -> AMP + NAD+ + PPi in the nucleus. deamido-NAD+:ammonia ligase (AMP-forming) (EC 6.3.5.1), encoded by NADSYN1.
- H2O + NAD+ -> ADP-ribose + H+ + nicotinamide in the extracellular. NAD+ glycohydrolase (EC 3.2.2.5), encoded by CD38 or BST1.
- H2O + NAD+ -> ADP-ribose + H+ + nicotinamide in the cytosol. NAD+ glycohydrolase (EC 3.2.2.5), encoded by CD38 or BST1.
- H+ + nicotinamide + PRPP -> nicotinamide D-ribonucleotide + PPi in the cytosol. nicotinamide-D-ribonucleotide:diphosphate phospho-alpha-D-ribosyltransferase (EC 2.4.2.12), encoded by NAMPT. PMID 12555668, 1443581, 14612543, 4344987, 6176238.
- nicotinamide + SAM -> 1-methylnicotinamide + SAH in the cytosol. S-Adenosyl-L-methionine:nicotinamide N-methyltransferase (EC 2.1.1.1), encoded by NNMT.
- 1-methylnicotinamide + H2O + O2 -> H+ + H2O2 + N1-methyl-4-pyridone-5-carboxamide in the cytosol. Aldehyde:oxygen oxidoreductase (EC 1.2.3.1), encoded by AOX1.
- 1-methylnicotinamide + H2O + O2 -> H+ + H2O2 + N1-methyl-2-pyridone-5-carboxamide in the cytosol. Aldehyde:oxygen oxidoreductase (EC 1.2.3.1), encoded by AOX1.
- [protein]-L-arginine + NAD+ -> [protein]-omega-N-(ADP-D-ribosyl)-L-arginine + H+ + nicotinamide in the cytosol. NAD+:protein-L-arginine ADP-D-ribosyltransferase (EC 2.4.2.31), encoded by SIRT6 or ART4 or ART1 or ART3 or ART5.
- [protein]-L-arginine + H2O + NAD+ -> [protein] + H+ + N(omega)-(ADP-D-ribosyl)-L-arginine + nicotinamide in the cytosol. NAD+:protein-L-arginine ADP-D-ribosyltransferase (EC 2.4.2.31), encoded by SIRT6 or ART4 or ART1 or ART3 or ART5.
- H2O + NADP+ -> ADP-ribose-2-phosphate + H+ + nicotinamide in the cytosol. NADP+:nicotinate ADP-ribosyltransferase (EC 3.2.2.5), encoded by CD38 or BST1.
- H2O + NADP+ -> ADP-ribose-2-phosphate + H+ + nicotinamide in the extracellular. NADP+:nicotinate ADP-ribosyltransferase (EC 3.2.2.5), encoded by CD38.
- ATP + H+ + nicotinamide D-ribonucleotide -> NAD+ + PPi in the nucleus. nicotinamide nucleotide adenylyltransferase (nicotinamide D-ribonucleotide) (EC 2.7.7.1), encoded by NMNAT1.

Genes: IDH1, NMNAT2, NMNAT3, CYB5R4, CYB5R3, CYB5R1, CYB5R2, CYB5R5, HAAO, QPRT, ACP3, NT5C1A, NT5C3A, NT5C, NT5E, NT5C3B, RBAK, NT5C1B, NMRK2, NMRK1, NAPRT, NUDT12, ENPP3, ENPP1, NMNAT1, NADSYN1, NAMPT, NADK2, NADK, ACP5, ACP4, PXYLP1, ACP7, CD38, BST1, SIRT6, ART4, ART1, ART3, ART5, NNMT, AOX1, PNP

Subsystem: Nicotinate and nicotinamide metabolism